Lactobacillus casei strain Z11 (Tjmoutinho/Lactobacillus): Pantothenate and CoA biosynthesis
Organism: Lacticaseibacillus casei
11 reactions and 7 genes.
The model file names no subsystems; reactions are grouped by the subsystem or pathway that their identifiers have in BiGG, VMH, KEGG or MetaCyc, so a group may be only a fragment of its pathway.

1. CoA:apo-[acyl-carrier-protein] pantetheinephosphotransferase, EC 2.7.8.-, 2.7.8.7
   CoA + apo-ACP <-> Adenosine 3-5-bisphosphate + ACP  (cytosol)
   Genes: 1582__SBML_DOTNSBML_DOT__peg_._2501

2. ATP:pantothenate 4'-phosphotransferase, EC 2.7.1.33
   ATP + PAN <-> ADP + H+ + 4-phosphopantothenate  (cytosol)
   Genes: 1582__SBML_DOTNSBML_DOT__peg_._1100 or 1582__SBML_DOTNSBML_DOT__peg_._1100

3. (R)-4'-Phosphopantothenate:L-cysteine ligase, EC 6.3.2.5
   CTP + L-Cysteine + 4-phosphopantothenate -> PPi + CMP + 2 H+ + (R)-4'-Phosphopantothenoyl-L-cysteine  (cytosol)
   Genes: 1582__SBML_DOTNSBML_DOT__peg_._1338

4. ATP:pantothenate 4'-phosphotransferase, EC 2.7.1.33
   ATP + N-Pantothenoylcysteine <-> ADP + H+ + (R)-4'-Phosphopantothenoyl-L-cysteine  (cytosol)
   Genes: 1582__SBML_DOTNSBML_DOT__peg_._1100

5. N-[(R)-4'-Phosphopantothenoyl]-L-cysteine carboxy-lyase, EC 4.1.1.36
   H+ + (R)-4'-Phosphopantothenoyl-L-cysteine -> CO2 + Phosphopantetheine  (cytosol)
   Genes: 1582__SBML_DOTNSBML_DOT__peg_._1338 and 1582__SBML_DOTNSBML_DOT__peg_._1338

6. ATP:pantetheine-4'-phosphate adenylyltransferase, EC 2.7.7.3
   ATP + Phosphopantetheine <-> PPi + Dephospho-CoA  (cytosol)
   Genes: 1582__SBML_DOTNSBML_DOT__peg_._851

7. ATP:dephospho-CoA 3'-phosphotransferase, EC 2.7.1.24
   ATP + Dephospho-CoA -> ADP + CoA + H+  (cytosol)
   Genes: 1582__SBML_DOTNSBML_DOT__peg_._1719

8. ATP:pantothenate 4'-phosphotransferase, EC 2.7.1.33, 2.7.1.34
   ATP + Pantetheine <-> ADP + H+ + Phosphopantetheine  (cytosol)
   Genes: 1582__SBML_DOTNSBML_DOT__peg_._1100

9. (R)-4'-Phosphopantothenate:L-cysteine ligase, EC 6.3.2.5, 6.3.2.51
   ATP + L-Cysteine + 4-phosphopantothenate -> PPi + AMP + 2 H+ + (R)-4'-Phosphopantothenoyl-L-cysteine  (cytosol)
   Genes: 1582__SBML_DOTNSBML_DOT__peg_._1338

10. (R)-Pantoate:NADP+ 2-oxidoreductase, EC 1.1.1.169
   NADP + Pantoate <-> NADPH + H+ + 2-Dehydropantoate  (cytosol)
   Genes: 1582__SBML_DOTNSBML_DOT__peg_._731 or 1582__SBML_DOTNSBML_DOT__peg_._731

11. 5,10-Methylenetetrahydrofolate:3-methyl-2-oxobutanoate hydroxymethyltransferase, EC 2.1.2.11
   H2O + 3-Methyl-2-oxobutanoate + 5-10-Methylenetetrahydrofolate <-> Tetrahydrofolate + 2-Dehydropantoate  (cytosol)
   Genes: 1582__SBML_DOTNSBML_DOT__peg_._1759